A KEGG organism pathway
Organism: Helicobacter pylori Cuz20 (Prokaryotes > Bacteria > Campylobacterota > Helicobacter)
Derived from the reference map by orthology, which does not show that the pathway is active here.

Reaction sequence 1
(1) H. pylori KDO2-lipid A => 1-Dephospho-KDO2-lipid A. H. pylori KDO2-lipid A + H2O <=> 1-Dephospho-KDO2-lipid A + Orthophosphate (R12201, EC 3.1.3.-). Catalysed by lipid A 1-phosphatase: HPCU_00095.
(2) 1-Dephospho-KDO2-lipid A => 1-PEtN-KDO2-lipid A. Phosphatidylethanolamine + 1-Dephospho-KDO2-lipid A <=> Diacylglycerol + 1-PEtN-KDO2-lipid A (R12202, EC 2.7.8.43). Catalysed by lipid A ethanolaminephosphotransferase: HPCU_00100.
(3) 1-PEtN-KDO2-lipid A => 1-PEtN-KDO-lipid A. 1-PEtN-KDO2-lipid A + H2O <=> 1-PEtN-KDO-lipid A + 3-Deoxy-D-manno-octulosonate (R12219, EC 3.2.1.144). Catalysed by 3-deoxy-D-manno-octulosonic acid-hydrolase: HPCU_03160; 3-deoxy-D-manno-octulosonic acid-hydrolase: HPCU_03165.
(4) 1-PEtN-KDO-lipid A => 4'-Dephosphorylated 1-PEtN-KDO-lipid A. 1-PEtN-KDO-lipid A + H2O <=> 4'-Dephosphorylated 1-PEtN-KDO-lipid A + Orthophosphate (R12203, EC 3.1.3.-). Catalysed by lipid A 4'-phosphatase: HPCU_08085.
(5) 4'-Dephosphorylated 1-PEtN-KDO-lipid A => H. pylori KDO-lipid A. 4'-Dephosphorylated 1-PEtN-KDO-lipid A + H2O <=> H. pylori KDO-lipid A + (R)-3-(Tetradecanoyloxy)hexadecanoic acid (R12204, EC 3.1.1.-). Catalysed by lipid A 3-O-deacylase: HPCU_03740.

Reaction sequence 2 (genes listed for only part of it)
(1) UDP-N-acetyl-alpha-D-glucosamine => UDP-3-O-(3-hydroxytetradecanoyl)-N-acetylglucosamine. (3R)-3-Hydroxytetradecanoyl-[acyl-carrier protein] + UDP-N-acetyl-alpha-D-glucosamine <=> Acyl-carrier protein + UDP-3-O-(3-hydroxytetradecanoyl)-N-acetylglucosamine (R04567, EC 2.3.1.129). Catalysed by UDP-N-acetylglucosamine acyltransferase: HPCU_07025.
(2) UDP-3-O-(3-hydroxytetradecanoyl)-N-acetylglucosamine => UDP-3-O-(3-hydroxytetradecanoyl)-D-glucosamine. UDP-3-O-(3-hydroxytetradecanoyl)-N-acetylglucosamine + H2O <=> UDP-3-O-(3-hydroxytetradecanoyl)-D-glucosamine + Acetate (R04587, EC 3.5.1.108). Catalysed by UDP-3-O-[3-hydroxymyristoyl] N-acetylglucosamine deacetylase: lpxC (HPCU_02310).
(3) UDP-3-O-(3-hydroxytetradecanoyl)-D-glucosamine => UDP-2,3-bis(3-hydroxytetradecanoyl)glucosamine. UDP-3-O-(3-hydroxytetradecanoyl)-D-glucosamine + (3R)-3-Hydroxytetradecanoyl-[acyl-carrier protein] <=> UDP-2,3-bis(3-hydroxytetradecanoyl)glucosamine + Acyl-carrier protein (R04550, EC 2.3.1.191). Catalysed by UDP-3-O-[3-hydroxymyristoyl] glucosamine N-acyltransferase: lpxD (HPCU_00950).
(4) UDP-2,3-bis(3-hydroxytetradecanoyl)glucosamine => Lipid X. UDP-2,3-bis(3-hydroxytetradecanoyl)glucosamine + H2O <=> UMP + Lipid X (R04549, EC 3.6.1.54). Catalysed by UDP-2,3-diacylglucosamine hydrolase: HPCU_05370.
(5) UDP-2,3-bis(3-hydroxytetradecanoyl)glucosamine + Lipid X => Lipid A disaccharide. UDP-2,3-bis(3-hydroxytetradecanoyl)glucosamine + Lipid X <=> UDP + Lipid A disaccharide (R04606, EC 2.4.1.182). Catalysed by lipid-A-disaccharide synthase: HPCU_04605.
(6) Lipid A disaccharide => 2,3,2'3'-Tetrakis(3-hydroxytetradecanoyl)-D-glucosaminyl-1,6-beta-D-glucosamine 1,4'-bisphosphate. ATP + Lipid A disaccharide <=> ADP + 2,3,2'3'-Tetrakis(3-hydroxytetradecanoyl)-D-glucosaminyl-1,6-beta-D-glucosamine 1,4'-bisphosphate (R04657, EC 2.7.1.130). Catalysed by tetraacyldisaccharide 4'-kinase: lpxK (HPCU_01970).
(7) 2,3,2'3'-Tetrakis(3-hydroxytetradecanoyl)-D-glucosaminyl-1,6-beta-D-glucosamine 1,4'-bisphosphate => 3-Deoxy-D-manno-octulosonyl-lipid IV(A). 2,3,2'3'-Tetrakis(3-hydroxytetradecanoyl)-D-glucosaminyl-1,6-beta-D-glucosamine 1,4'-bisphosphate + CMP-3-deoxy-D-manno-octulosonate <=> 3-Deoxy-D-manno-octulosonyl-lipid IV(A) + CMP (R04658, EC 2.4.99.12). Catalysed by 3-deoxy-D-manno-octulosonic-acid transferase: HPCU_05035.
(8) 3-Deoxy-D-manno-octulosonyl-lipid IV(A) => KDO2-lipid IVA. 3-Deoxy-D-manno-octulosonyl-lipid IV(A) + CMP-3-deoxy-D-manno-octulosonate <=> KDO2-lipid IVA + CMP (R05074, EC 2.4.99.13). Catalysed by 3-deoxy-D-manno-octulosonic-acid transferase: HPCU_05035.
(9) KDO2-lipid IVA => Lauroyl-KDO2-lipid IV(A). Dodecanoyl-[acyl-carrier protein] + KDO2-lipid IVA <=> Lauroyl-KDO2-lipid IV(A) + Acyl-carrier protein (R05146, EC 2.3.1.241). Catalysed by Kdo2-lipid IVA lauroyltransferase/acyltransferase: HPCU_01730.
(10) Lauroyl-KDO2-lipid IV(A) => KDO2-lipid A. Reaction R05075. No gene is listed for this step.

Further reactions
* KDO2-lipid A => KDO2-lipid A 1-(2-aminoethyl diphosphate). Phosphatidylethanolamine + KDO2-lipid A <=> Diacylglycerol + KDO2-lipid A 1-(2-aminoethyl diphosphate) (R11555, EC 2.7.8.43). Catalysed by lipid A ethanolaminephosphotransferase: HPCU_00100.
* KDO2-lipid A 1-(2-aminoethyl diphosphate) => KDO2-lipid A 1,4'-bis(2-aminoethyl diphosphate). Phosphatidylethanolamine + KDO2-lipid A 1-(2-aminoethyl diphosphate) <=> Diacylglycerol + KDO2-lipid A 1,4'-bis(2-aminoethyl diphosphate) (R11557, EC 2.7.8.43). Catalysed by lipid A ethanolaminephosphotransferase: HPCU_00100.
* KDO2-lipid A => 3'-O-Deacylated KDO2-lipid A. KDO2-lipid A + H2O <=> 3'-O-Deacylated KDO2-lipid A + (R)-3-(Tetradecanoyloxy)tetradecanoic acid (R12196, EC 3.1.1.-). Catalysed by lipid A 3-O-deacylase: HPCU_03740.
* D-Arabinose 5-phosphate => 3-Deoxy-D-manno-octulosonate 8-phosphate. 3-Deoxy-D-manno-octulosonate 8-phosphate + Orthophosphate <=> Phosphoenolpyruvate + D-Arabinose 5-phosphate + H2O (R03254, EC 2.5.1.55). Catalysed by 2-dehydro-3-deoxyphosphooctonate aldolase (KDO 8-P synthase): HPCU_00015.
* 3-Deoxy-D-manno-octulosonate 8-phosphate => 3-Deoxy-D-manno-octulosonate. 3-Deoxy-D-manno-octulosonate 8-phosphate + H2O <=> 3-Deoxy-D-manno-octulosonate + Orthophosphate (R03350, EC 3.1.3.45). Catalysed by 3-deoxy-D-manno-octulosonate 8-phosphate phosphatase (KDO 8-P phosphatase): HPCU_08040.
* 3-Deoxy-D-manno-octulosonate => CMP-3-deoxy-D-manno-octulosonate. CTP + 3-Deoxy-D-manno-octulosonate <=> Diphosphate + CMP-3-deoxy-D-manno-octulosonate (R03351, EC 2.7.7.38). Catalysed by 3-deoxy-manno-octulosonate cytidylyltransferase (CMP-KDO synthetase): HPCU_01475.
* Sedoheptulose 7-phosphate <=> D-glycero-beta-D-manno-Heptose 7-phosphate (R05645, EC 5.3.1.28). Catalysed by D-sedoheptulose 7-phosphate isomerase: HPCU_04555.
* D-glycero-beta-D-manno-Heptose 7-phosphate => D-glycero-beta-D-manno-Heptose 1,7-bisphosphate. ATP + D-glycero-beta-D-manno-Heptose 7-phosphate <=> ADP + D-glycero-beta-D-manno-Heptose 1,7-bisphosphate (R05646, EC 2.7.1.167). Catalysed by D-beta-D-heptose 7-phosphate kinase / D-beta-D-heptose 1-phosphate adenosyltransferase: HPCU_04560.
* D-glycero-beta-D-manno-Heptose 1,7-bisphosphate => D-glycero-beta-D-manno-Heptose 1-phosphate. D-glycero-beta-D-manno-Heptose 1,7-bisphosphate + H2O <=> D-glycero-beta-D-manno-Heptose 1-phosphate + Orthophosphate (R05647, EC 3.1.3.82). Catalysed by D-glycero-D-manno-heptose 1,7-bisphosphate phosphatase: HPCU_04570.
* D-glycero-beta-D-manno-Heptose 1-phosphate => ADP-D-glycero-beta-D-manno-heptose. ATP + D-glycero-beta-D-manno-Heptose 1-phosphate <=> Diphosphate + ADP-D-glycero-beta-D-manno-heptose (R05644, EC 2.7.7.70). Catalysed by D-beta-D-heptose 7-phosphate kinase / D-beta-D-heptose 1-phosphate adenosyltransferase: HPCU_04560.
* ADP-D-glycero-beta-D-manno-heptose <=> ADP-L-glycero-beta-D-manno-heptose (R05176, EC 5.1.3.20). Catalysed by ADP-L-glycero-D-manno-heptose 6-epimerase: HPCU_04565.
* Sedoheptulose 7-phosphate <=> D-glycero-alpha-D-manno-Heptose 7-phosphate (R09769, EC 5.3.1.28). Catalysed by D-sedoheptulose 7-phosphate isomerase: HPCU_04555.
* D-glycero-alpha-D-manno-Heptose 1,7-bisphosphate => D-glycero-alpha-D-manno-Heptose 1-phosphate. D-glycero-alpha-D-manno-Heptose 1,7-bisphosphate + H2O <=> D-glycero-alpha-D-manno-Heptose 1-phosphate + Orthophosphate (R09771, EC 3.1.3.83). Catalysed by D-glycero-D-manno-heptose 1,7-bisphosphate phosphatase: HPCU_04570.
* Octadecanoyl-[acyl-carrier protein] + H. pylori KDO2-lipid IVA <=> Stearoyl-KDO2-lipid IVA + Acyl-carrier protein (R12193, EC 2.3.1.-). Catalysed by Kdo2-lipid IVA lauroyltransferase/acyltransferase: HPCU_01730.
* Stearoyl-KDO2-lipid IVA => H. pylori KDO2-lipid A. Tetradecanoyl-[acp] + Stearoyl-KDO2-lipid IVA <=> H. pylori KDO2-lipid A + Acyl-carrier protein (R12194, EC 2.3.1.-). Catalysed by Kdo2-lipid IVA 3' secondary acyltransferase: HPCU_01680.
* D-Arabinose 5-phosphate <=> D-Ribulose 5-phosphate (R01530, EC 5.3.1.13). Catalysed by arabinose-5-phosphate isomerase: HPCU_07185.
* 3-Deoxy-D-manno-octulosonyl-lipid IV(A) + CMP-3-deoxy-D-manno-octulosonate <=> Di[3-deoxy-D-manno-octulosonyl]-lipid IV(A) + CMP (R06285, EC 2.4.99.13). Catalysed by 3-deoxy-D-manno-octulosonic-acid transferase: HPCU_05035.

Other genes on the map
* HPCU_01725: lipopolysaccharide heptosyltransferase-1 [K02841; EC 2.4.99.23]
* HPCU_06070: ADP-heptose--LPS heptosyltransferase II [K02843; EC 2.4.99.24]
* HPCU_00760: putative lipopolysaccharide biosynthesis protein [K03279; EC 2.4.1.58]
* HPCU_07125: lipopolysaccharide 1,2-glucosyltransferase [K03279; EC 2.4.1.58]
* HPCU_02375: hypothetical protein [K02847; EC 2.4.99.26]

The pathway described above: Lipopolysaccharide biosynthesis - Helicobacter pylori Cuz20
KEGG pathway hpu00540
Class: Metabolism > Glycan biosynthesis and metabolism

Modules complete in this genome
* KDO2-lipid A biosynthesis, Raetz pathway, non-LpxL-LpxM type (M00866)
* KDO2-lipid A modification pathway (M00867)
